# De Novo Triacylglycerol Biosynthesis TG(22:0/a-21:0/13:0) (SMP0036423, PW037325)

Organism: Homo sapiens
Category: Metabolite Pathway / Metabolic

## Description
A triglyceride (TG, triacylglycerol, TAG, or triacylglyceride) is an ester derived from glycerol and three fatty acids. Triglycerides are the main constituents of body fat in humans and other animals, as well as vegetable fat. They are also present in the blood to enable the bidirectional transference of adipose fat and blood glucose from the liver, and are a major component of human skin oils. (Wikipedia) De novo biosynthesis of triglycerides is also known as the phosphatidic acid pathway, and it is mainly associated with the liver and adipose tissue. All membrane-localized enzymes are coloured dark green in the image. First, dihydroxyacetone phosphate (or glycerone phosphate) from glycolysis is used by the cytosolic enzyme glycerol-3-phosphate dehydrogenase [NAD(+)] to synthesize sn-glycerol 3-phosphate. Second, the mitochondrial outer membrane enzyme glycerol-3-phosphate acyltransferase esterifies an acyl-group to the sn-1 position of sn-glycerol 3-phosphate to form 1-acyl-sn-glycerol 3-phosphate (lysophosphatidic acid or LPA). The next three steps are localized to the endoplasmic reticulum membrane. The enzyme 1-acyl-sn-glycerol-3-phosphate acyltransferase converts LPA into phosphatidic acid (1,2-diacyl-sn-glycerol 3-phosphate) by esterifying an acyl-group to the sn-2 position of the glycerol backbone. Next, magnesium-dependent phosphatidate phosphatase catalyzes the conversion of phosphatidic acid into diacylglycerol. Last, the enzyme diacylglycerol O-acyltransferase synthesizes triacylglycerol from diacylglycerol and a fatty acyl-CoA.

## Reactions and transport
1. NADH + Dihydroxyacetone phosphate + Hydrogen Ion => NAD + Glycerol 3-phosphate; enzyme: Glycerol-3-phosphate dehydrogenase [NAD(+)], cytoplasmic (GPD1)
2. Docosanoyl-CoA + Glycerol 3-phosphate => Coenzyme A + LPA(22:0/0:0); enzyme: Glycerol-3-phosphate acyltransferase 1, mitochondrial (GPAM)
3. Anteisoheneicosanoyl-CoA + LPA(22:0/0:0) => Coenzyme A + PA(22:0/a-21:0); enzyme: 1-acyl-sn-glycerol-3-phosphate acyltransferase alpha (AGPAT1)
4. Water + PA(22:0/a-21:0) => DG(22:0/a-21:0/0:0) + Phosphate; enzyme: Phosphatidate phosphatase LPIN1 (LPIN1)
5. DG(22:0/a-21:0/0:0) + Tridecanoyl-CoA => Coenzyme A + TG(22:0/a-21:0/13:0); enzyme: Diacylglycerol O-acyltransferase 1 (DGAT1)

## Linked pathways
Glycolysis via Dihydroxyacetone phosphate

## Proteins
Glycerol-3-phosphate acyltransferase 1, mitochondrial (GPAM, Q9HCL2); Glycerol-3-phosphate dehydrogenase [NAD(+)], cytoplasmic (GPD1, P21695); 1-acyl-sn-glycerol-3-phosphate acyltransferase alpha (AGPAT1, Q99943); Diacylglycerol O-acyltransferase 1 (DGAT1, O75907); Phosphatidate phosphatase LPIN1 (LPIN1, Q14693)

## Metabolites
Anteisoheneicosanoyl-CoA; Coenzyme A; DG(22:0/a-21:0/0:0); Dihydroxyacetone phosphate; Docosanoyl-CoA; Glycerol 3-phosphate; Hydrogen Ion; LPA(22:0/0:0); NAD; NADH; PA(22:0/a-21:0); Phosphate; TG(22:0/a-21:0/13:0); Tridecanoyl-CoA; Water

## References
PMID 18238778, PMID 21873652, PMID 16214399, PMID 8944226, PMID 24549054, PMID 7772607, PMID 14702039, PMID 17974005